EMBL GEMs Roseburia hominis A2 183: Butanoate metabolism
Organism: Roseburia hominis A2 183
3 reactions and 1 gene.
The model file names no subsystems; reactions are grouped by the subsystem or pathway that their identifiers have in BiGG, VMH, KEGG or MetaCyc, so a group may be only a fragment of its pathway.

reaction | equation | compartment | EC | gene rule | PMID
BUTKr: Butyrate kinase | ATP + Butyrate (n-C4:0) -> ADP + Butanoyl phosphate | cytosol | 2.7.2.7 | - | -
PBUTT: Phosphate butyryltransferase | Butanoyl-CoA + Phosphate <-> CoA + Butanoyl phosphate | cytosol | 2.3.1.19 | WP_014080951.1 | -
HCO3E: HCO3 equilibration reaction | CO2 + H2O <-> H+ + Bicarbonate | cytosol | 4.2.1.1 | none (spontaneous) | -